Cardiolipin Biosynthesis CL(14:1(9Z)/14:1(9Z)/14:1(9Z)/26:1(11Z)) (SMP0009698, PW010556)

Organism: Saccharomyces cerevisiae
Category: Metabolic

Description:
The biosynthesis of cardiolipin (CL) begins in the endoplasmic reticulum. Glycerone phosphate interacts with an NADPH resulting in the release of NADP and glycerol 3-phosphate. Glycerol 3-phosphate reacts with glycerol-3-phosphate O-acyltransferase resulting in the release of 1-acyl-sn-glycerol 3-phosphate (lysophosphatidic acid or LysoPA). The resulting compound reacts with an acyl-CoA via lysophosphatidate acyltransferase, resulting in the release of a phosphatidic acid (PA or 1,2-diacyl-sn-glycerol 3-phosphate). Phosphatidic acid is transported to the mitochondrial outer membrane. Once in, it gets transported into the mitochondrial inner membrane. The phosphatidic acid reacts with cytidine triphosphate through a phosphatidate cytidyltransferase resulting in the release of a CDP-diacylglycerol (CDP-DG). The resulting compound reacts with a glycerol 3-phosphate through a CDP-diacylglycerol-glycerol-3-phosphate 3-phosphatidyltransferase resulting in the release of cytidine monophosphate and phosphatidylglycerophosphate (PGP). PGP reacts with phosphatidylglycerophosphatase GEP4 resulting in the release of phosphatidylglycerol (PG). PG reacts with a CDP-DG through a cardiolipin synthase resulting in the release of CL and cytidine monophosphate. Cardiolipin remodelling begins with the removal of an acyl chain to form 1-monolysocardiolipin (1-MLCL) via the lipase Cld1p. This is followed by the enzyme Taz1p transferring an acyl chain from a phospholipid (e.g. phosphatidylcholine) to reform cardiolipin.

Reactions:
1. Hydrogen Ion + Glycerone phosphate + NADPH => NADP + Glycerol 3-phosphate
2. (2E)-Hexadecenoyl-CoA + Glycerol 3-phosphate => Coenzyme A + 1-palmitoylglycerol 3-phosphate; catalyst: Glycerol-3-phosphate O-acyltransferase (GPT2, SCT1)
3. Palmityl-CoA + 1-palmitoylglycerol 3-phosphate => Coenzyme A + PA(14:1(9Z)/14:1(9Z)); catalyst: oleoyl-CoA: lysophosphatidate acyltransferase (LOA1, ALE1, TGL4, SLC1, TGL5)
4. Transport: PA(14:1(9Z)/14:1(9Z)) [Mitochondrial Outer Membrane] => PA(14:1(9Z)/14:1(9Z)) [Inner Membrane]; transporter: Ups1/Mdm35p heterodimer (UPS1, MDM35)
5. Transport: PA(14:1(9Z)/14:1(9Z)) [Endoplasmic Reticulum] => PA(14:1(9Z)/14:1(9Z)) [Mitochondrial Outer Membrane]; transporter: ERMES COMPLEX (MMM1, MDM12, MDM10, MDM34)
6. Cytidine triphosphate + Hydrogen Ion + PA(14:1(9Z)/14:1(9Z)) => CDP-DG(14:1(9Z)/14:1(9Z)) + Pyrophosphate; catalyst: Phosphatidate cytidylyltransferase (CDS1, TAM41); EC 2.7.7.41
7. CDP-DG(14:1(9Z)/14:1(9Z)) + Glycerol 3-phosphate => Cytidine monophosphate + PGP(16:0/16:0) + Hydrogen Ion; catalyst: CDP-diacylglycerol--glycerol-3-phosphate 3-phosphatidyltransferase (PGS1); EC 2.7.8.5
8. Water + PGP(16:0/16:0) => PG(16:0/16:0) + Phosphate; catalyst: Phosphatidylglycerophosphatase GEP4, mitochondrial (GEP4); EC 3.1.3.27
9. PG(16:0/16:0) + CDP-DG(14:1(9Z)/26:1(11Z)) => Cytidine monophosphate + CL(14:1(9Z)/14:1(9Z)/14:1(9Z)/26:1(11Z)) + Hydrogen Ion; catalyst: Cardiolipin synthase (CMP-forming) (CRD1); EC 2.7.8.41
10. CL(14:1(9Z)/14:1(9Z)/14:1(9Z)/26:1(11Z)) => CL(14:1(9Z)/14:1(9Z)/14:1(9Z)/26:1(11Z)) (the change is not specified)
11. CL(14:1(9Z)/14:1(9Z)/14:1(9Z)/26:1(11Z)) => 1-MLCL(0:0/14:1(9Z)/14:1(9Z)/14:1(9Z)); catalyst: lipase Cldp1 (CENPK1137D_3078)
12. 1-MLCL(0:0/14:1(9Z)/14:1(9Z)/14:1(9Z)) => 2-MLCL(14:1(9Z)/14:1(9Z)/14:1(9Z)/0:0)
13. 2-MLCL(14:1(9Z)/14:1(9Z)/14:1(9Z)/0:0) => 2-MLCL(14:1(9Z)/14:1(9Z)/14:1(9Z)/0:0) (the change is not specified)
14. 2-MLCL(14:1(9Z)/14:1(9Z)/14:1(9Z)/0:0) => CL(14:1(9Z)/14:1(9Z)/14:1(9Z)/26:1(11Z)); catalyst: transacylase Taz1p (CENPK1137D_1833)

Proteins:
Glycerol-3-phosphate O-acyltransferase 2 (GPT2, P36148); Glycerol-3-phosphate O-acyltransferase 1 (SCT1, P32784); acyl-CoA:lyso-phospholipid acyltransferase (ALE1, Q08548); Probable 1-acyl-sn-glycerol-3-phosphate acyltransferase (SLC1, P33333); Lipase 4 (TGL4, P36165); Lysophosphatidic acid:oleoyl-CoA acyltransferase 1 (LOA1, Q06508); Lipase 5 (TGL5, Q12043); CDP-diacylglycerol--glycerol-3-phosphate 3-phosphatidyltransferase (PGS1, P25578); Phosphatidate cytidylyltransferase, mitochondrial (TAM41, P53230); Phosphatidylglycerophosphatase GEP4, mitochondrial (GEP4, P38812); Protein UPS1, mitochondrial (UPS1, Q05776); Mitochondrial distribution and morphology protein 34 (MDM34, P53083); Phosphatidate cytidylyltransferase (CDS1, P38221); Mitochondrial distribution and morphology protein 35 (MDM35, O60200); Maintenance of mitochondrial morphology protein 1 (MMM1, P41800); Mitochondrial distribution and morphology protein 10 (MDM10, P18409); Mitochondrial distribution and morphology protein 12 (MDM12, Q92328); Cardiolipin synthase (CMP-forming) (CRD1, Q07560); lipase Cldp1 (CENPK1137D_3078, N1P9W4); transacylase Taz1p (CENPK1137D_1833, N1NWI7)

Metabolites:
(2E)-Hexadecenoyl-CoA; 1-MLCL(0:0/14:1(9Z)/14:1(9Z)/14:1(9Z)); 1-palmitoylglycerol 3-phosphate; 2-MLCL(14:1(9Z)/14:1(9Z)/14:1(9Z)/0:0); CDP-DG(14:1(9Z)/14:1(9Z)); CDP-DG(14:1(9Z)/26:1(11Z)); CL(14:1(9Z)/14:1(9Z)/14:1(9Z)/26:1(11Z)); Coenzyme A; Cytidine monophosphate; Cytidine triphosphate; Glycerol 3-phosphate; Glycerone phosphate; Hydrogen Ion; NADP; NADPH; PA(14:1(9Z)/14:1(9Z)); PG(16:0/16:0); PGP(16:0/16:0); Palmityl-CoA; Phosphate; Pyrophosphate; Water